One subsystem of 1260223.3 (emmamglass/PATHGENN), a genome-scale metabolic model of Chlamydia trachomatis IU888: 3 reactions and 3 genes.
The model file names no subsystems; reactions are grouped by the subsystem or pathway that their identifiers have in BiGG, VMH, KEGG or MetaCyc, so a group may be only a fragment of its pathway.
The model names genes by KEGG entries, such as mbd:MEBOL_006868. These are probably homologs, not this organism's own genes.

- S-Adenosyl-L-methionine + Malonyl-CoA ⇌ Malonyl-CoA methyl ester + S-Adenosyl-homocysteine in the cytosol. S-Adenosyl-L-Methionine:Malonyl-Coa O-Methyltransferase (EC 2.1.1.197), encoded by mbd:MEBOL_006868.
- BIOT + ATP → Biotinyl-5-AMP + PPi in the cytosol. Biotin:CoA ligase (AMP-forming) (EC 6.2.1.11, 6.3.4.10, 6.3.4.11), encoded by wci:WS105_0555 or ctr:CT_725.
- Apo-[carboxylase] + Biotinyl-5-AMP ⇌ Holo-[carboxylase] + AMP + 2 H+ in the cytosol. Biotinyl-5'-AMP:apo-[carboxylase] ligase (AMP-forming) (EC 6.3.4.10, 6.3.4.11, 6.3.4.15), encoded by wci:WS105_0555 or ctr:CT_725.

Genes: mbd:MEBOL_006868, wci:WS105_0555, ctr:CT_725

Subsystem: Biotin metabolism